Listeria grayi DSM 20601 (opencobra/cobratoolbox): NAD metabolism
Organism: Listeria grayi DSM 20601
9 reactions and 8 genes.

1. NAD Kinase (NADK), EC 2.7.1.23
   ATP + Nicotinamide adenine dinucleotide => ADP + proton + Nicotinamide adenine dinucleotide phosphate  (cytosol)
   Genes: 525367.9.peg.294 or 525367.9.peg.979

2. NAD kinase (dTTP) (NADK2), EC 2.7.1.23
   dTTP + Nicotinamide adenine dinucleotide => dTDP + proton + Nicotinamide adenine dinucleotide phosphate  (cytosol)
   Genes: 525367.9.peg.294 or 525367.9.peg.979

3. Purine-Nucleoside Phosphorylase (PNP), EC 2.4.2, 2.4.2.1
   hydrogenphosphate + N-Ribosylnicotinamide <=> proton + Nicotinamide + alpha-D-Ribose 1-phosphate  (cytosol)
   Genes: 525367.9.peg.1039 or 525367.9.peg.1691

4. nicotinamidase (NNAM), EC 3.5.1.19
   Water + Nicotinamide => Nicotinate + Ammonium  (cytosol)
   Genes: 525367.9.peg.2145

5. NAPRTase (NAPRT), EC 2.4.2.11
   proton + Nicotinate + 5-Phospho-alpha-D-ribose 1-diphosphate => Nicotinate D-ribonucleotide + Diphosphate  (cytosol)
   Genes: 525367.9.peg.94

6. Nicotinate-Nucleotide Adenylyltransferase (NNATr), EC 2.7.7.1, 2.7.7.18
   ATP + proton + Nicotinate D-ribonucleotide => Deamino-NAD+ + Diphosphate  (cytosol)
   Genes: 525367.9.peg.415

7. NAD synthase (nh3) (NADS1), EC 6.3.1.5, 6.3.5.1
   ATP + Deamino-NAD+ + Ammonium => AMP + proton + Nicotinamide adenine dinucleotide + Diphosphate  (cytosol)
   Genes: 525367.9.peg.95

8. NAD Synthase (Glutamine-Hydrolysing) (NADS2), EC 6.3.5.1
   ATP + Deamino-NAD+ + L-glutamine + Water => AMP + L-glutamate(1-) + proton + Nicotinamide adenine dinucleotide + Diphosphate  (cytosol)

9. nucleotide phosphatase (NP1_r), EC 2.4.2.1
   proton + Nicotinate + alpha-D-Ribose 1-phosphate <=> Nicotinate D-ribonucleoside + hydrogenphosphate  (cytosol)
   Genes: 525367.9.peg.1039 or 525367.9.peg.1691